# Glutathione metabolism - Proteus mirabilis HI4320
KEGG pathway pmr00480
Organism: Proteus mirabilis HI4320 (Prokaryotes > Bacteria > Enterobacteria > Proteus)
Genes are placed on KEGG's reference pathway by orthology. The organism may not use every step.
Class: Metabolism > Metabolism of other amino acids

## Glutathione biosynthesis, glutamate => glutathione (module M00118, complete in this genome)
1) L-Glutamate => gamma-L-Glutamyl-L-cysteine. ATP + L-Glutamate + L-Cysteine <=> ADP + Orthophosphate + gamma-L-Glutamyl-L-cysteine (R00894, EC 6.3.2.2). Catalysed by glutamate---cysteine ligase: gshA (PMI0378).
2) gamma-L-Glutamyl-L-cysteine => Glutathione. ATP + gamma-L-Glutamyl-L-cysteine + Glycine <=> ADP + Orthophosphate + Glutathione (R00497, EC 6.3.2.3). Catalysed by glutathione synthase: gshB (PMI0340).

## Further reactions
5-Oxoproline => L-Glutamate. ATP + 5-Oxoproline + 2 H2O <=> ADP + Orthophosphate + L-Glutamate (R00251, EC 3.5.2.9). Catalysed by 5-oxoprolinase (ATP-hydrolysing) subunit A: PMI3557.
NADPH + Glutathione disulfide => NADP+ + Glutathione. 2 Glutathione + NADP+ <=> Glutathione disulfide + NADPH + H+ (R00115, EC 1.8.1.7). Catalysed by glutathione reductase (NADPH): gor (PMI2835).
Glutathione => Cys-Gly + L-Glutamate. Glutathione + H2O <=> Cys-Gly + L-Glutamate (R00494, EC 3.4.19.13). Catalysed by gamma-glutamyltranspeptidase / glutathione hydrolase: ggt (PMI0072).
Cys-Gly => Glycine + L-Cysteine. Cys-Gly + H2O <=> L-Cysteine + Glycine (R00899, EC 3.4.11.1, 3.4.11.2, 3.4.11.23, 3.4.13.-). Catalysed by leucyl aminopeptidase: pepA (PMI3464); aminopeptidase N: pepN (PMI0769); dipeptidase D: pepD (PMI0364); PepB aminopeptidase: pepB (PMI1853).
Glutathione + L-Amino acid => (5-L-Glutamyl)-L-amino acid + Cys-Gly. Glutathione + L-Amino acid <=> Cys-Gly + (5-L-Glutamyl)-L-amino acid (R01262, EC 2.3.2.2). Catalysed by gamma-glutamyltranspeptidase / glutathione hydrolase: ggt.
Spermidine + Glutathione => Glutathionylspermidine. ATP + Glutathione + Spermidine <=> ADP + Orthophosphate + Glutathionylspermidine (R01917, EC 6.3.1.8). Catalysed by glutathionylspermidine amidase/synthetase: gsp (PMI0183).
Glutathionylspermidine => Spermidine + Glutathione. Glutathionylspermidine + H2O <=> Glutathione + Spermidine (R01918, EC 3.5.1.78). Catalysed by glutathionylspermidine amidase/synthetase: gsp.
RX + Glutathione => R-S-Glutathione. RX + Glutathione <=> Halide + R-S-Glutathione (R03522, EC 2.5.1.18). Catalysed by glutathione S-transferase: gst (PMI1384), PMI0668.
R-S-Glutathione => R-S-Cysteinylglycine + L-Glutamate. R-S-Glutathione + H2O <=> R-S-Cysteinylglycine + L-Glutamate (R03916, EC 2.3.2.2). Catalysed by gamma-glutamyltranspeptidase / glutathione hydrolase: ggt.
R-S-Cysteinylglycine => S-Substituted L-cysteine + Glycine. R-S-Cysteinylglycine + H2O <=> S-Substituted L-cysteine + Glycine (R04951, EC 3.4.11.1, 3.4.11.2, 3.4.11.23, 3.4.13.-). Catalysed by leucyl aminopeptidase: pepA; aminopeptidase N: pepN; dipeptidase D: pepD; PepB aminopeptidase: pepB.
NADP+ => NADPH. Isocitrate + NADP+ <=> 2-Oxoglutarate + CO2 + NADPH + H+ (R00267, EC 1.1.1.42). Catalysed by isocitrate dehydrogenase: icd (PMI0891).
NADP+ => NADPH. 6-Phospho-D-gluconate + NADP+ <=> D-Ribulose 5-phosphate + CO2 + NADPH + H+ (R01528, EC 1.1.1.44). Catalysed by 6-phosphogluconate dehydrogenase: gnd (PMI0655).
NADP+ => NADPH. beta-D-Glucose 6-phosphate + NADP+ <=> D-Glucono-1,5-lactone 6-phosphate + NADPH + H+ (R02736, EC 1.1.1.363, 1.1.1.49). Catalysed by glucose-6-phosphate 1-dehydrogenase: zwf (PMI1157).
L-Ornithine => Putrescine. L-Ornithine <=> Putrescine + CO2 (R00670, EC 4.1.1.17). Catalysed by ornithine decarboxylase: speF (PMI0307).

## Modules complete in this genome
Glutathione biosynthesis, glutamate => glutathione (M00118)
